Organism: Homo sapiens
Category: Metabolic

Summary:
A triglyceride (TG, triacylglycerol, TAG, or triacylglyceride) is an ester derived from glycerol and three fatty acids. Triglycerides are the main constituents of body fat in humans and other animals, as well as vegetable fat. They are also present in the blood to enable the bidirectional transference of adipose fat and blood glucose from the liver, and are a major component of human skin oils. (Wikipedia) De novo biosynthesis of triglycerides is also known as the phosphatidic acid pathway, and it is mainly associated with the liver and adipose tissue. All membrane-localized enzymes are coloured dark green in the image. First, dihydroxyacetone phosphate (or glycerone phosphate) from glycolysis is used by the cytosolic enzyme glycerol-3-phosphate dehydrogenase [NAD(+)] to synthesize sn-glycerol 3-phosphate. Second, the mitochondrial outer membrane enzyme glycerol-3-phosphate acyltransferase esterifies an acyl-group to the sn-1 position of sn-glycerol 3-phosphate to form 1-acyl-sn-glycerol 3-phosphate (lysophosphatidic acid or LPA). The next three steps are localized to the endoplasmic reticulum membrane. The enzyme 1-acyl-sn-glycerol-3-phosphate acyltransferase converts LPA into phosphatidic acid (1,2-diacyl-sn-glycerol 3-phosphate) by esterifying an acyl-group to the sn-2 position of the glycerol backbone. Next, magnesium-dependent phosphatidate phosphatase catalyzes the conversion of phosphatidic acid into diacylglycerol. Last, the enzyme diacylglycerol O-acyltransferase synthesizes triacylglycerol from diacylglycerol and a fatty acyl-CoA.

Reactions and transport:
1. NADH + Dihydroxyacetone phosphate + Hydrogen Ion => NAD + Glycerol 3-phosphate; catalysed by Glycerol-3-phosphate dehydrogenase [NAD(+)], cytoplasmic (GPD1)
2. Gondoyl-CoA + Glycerol 3-phosphate => Coenzyme A + LPA(20:1(11Z)/0:0); catalysed by Glycerol-3-phosphate acyltransferase 1, mitochondrial (GPAM)
3. LPA(20:1(11Z)/0:0) + Erucoyl-CoA => Coenzyme A + PA(20:1(11Z)/22:1(13Z)); catalysed by 1-acyl-sn-glycerol-3-phosphate acyltransferase alpha (AGPAT1)
4. Water + PA(20:1(11Z)/22:1(13Z)) => DG(20:1(11Z)/22:1(13Z)/0:0) + Phosphate; catalysed by Phosphatidate phosphatase LPIN1 (LPIN1)
5. Linoleoyl-CoA + DG(20:1(11Z)/22:1(13Z)/0:0) => Coenzyme A + TG(20:1(11Z)/22:1(13Z)/18:2(9Z,12Z)); catalysed by Diacylglycerol O-acyltransferase 1 (DGAT1)

Linked pathways:
Glycolysis via Dihydroxyacetone phosphate

Proteins:
Glycerol-3-phosphate acyltransferase 1, mitochondrial (GPAM, Q9HCL2); Glycerol-3-phosphate dehydrogenase [NAD(+)], cytoplasmic (GPD1, P21695); 1-acyl-sn-glycerol-3-phosphate acyltransferase alpha (AGPAT1, Q99943); Diacylglycerol O-acyltransferase 1 (DGAT1, O75907); Phosphatidate phosphatase LPIN1 (LPIN1, Q14693)

Metabolites:
Coenzyme A; DG(20:1(11Z)/22:1(13Z)/0:0); Dihydroxyacetone phosphate; Erucoyl-CoA; Glycerol 3-phosphate; Gondoyl-CoA; Hydrogen Ion; LPA(20:1(11Z)/0:0); Linoleoyl-CoA; NAD; NADH; PA(20:1(11Z)/22:1(13Z)); Phosphate; TG(20:1(11Z)/22:1(13Z)/18:2(9Z,12Z)); Water

References:
PMID 18238778, PMID 21873652, PMID 16214399, PMID 8944226, PMID 24549054, PMID 7772607, PMID 14702039, PMID 17974005

Pathway: De Novo Triacylglycerol Biosynthesis TG(20:1(11Z)/22:1(13Z)/18:2(9Z,12Z)) (SMP0022775, PW023650)